RA9 (SystemsBioinformatics/pub-data): L-methionine biosynthesis I
Organism: Pseudomonas putida KT2440
3 reactions and 3 genes.

reaction | equation | compartment | EC | gene rule | PMID
RXN-15131: cystathionine beta-lyase;L-cystathione beta-lyase;cystathionine-beta-lyase | L-cystathionine -> 2-aminoprop-2-enoate + L-homocysteine + H+ | system | - | PP_4348 | -
HOMOCYSMETB12-RXN: methionine synthase;cob(I)alamin-dependent methionine synthase | 5-METHYL-THF-GLU-N + L-homocysteine -> L-methionine + H4PteGlun | system | 2.1.1.13 | PP_2375 | -
HOMOCYSMET-RXN: methionine synthase;cobalamin-independent methionine synthase;5-methyltetrahydropteroyltriglutamate:homocysteine S-methyltransferase;homocysteine methyltransferase;cobalamin-independent homocysteine transmethylase | N5-methyltetrahydropteroyl tri-L-glutamate + L-homocysteine <-> tetrahydropteroyl tri-L-glutamate + L-methionine | system | 2.1.1.14 | PP_4637 | -